One carbon pool by folate in Rhodotorula toruloides NP11
Subsystem of Rhodosporidium toruloides-GEM_v1.3.0 (SysBioChalmers/MESBcourse), a genome-scale metabolic model of Rhodotorula toruloides NP11. It holds 25 reactions and 18 genes.

- 5-formyltetrahydrofolic acid + ATP -> 5,10-methenyl-THF + ADP + phosphate in the cytoplasm. 5-formethyltetrahydrofolate cyclo-ligase (EC 6.3.3.2), encoded by RHTO_04964. Included by getModelFromHomology
- 5,10-methenyl-THF + H2O <-> 10-formyl-THF + H+ in the cytoplasm. methenyltetrahydrofolate cyclohydrolase (EC 1.5.1.5, 3.5.4.9, 6.3.4.3), encoded by RHTO_02988. Included by getModelFromHomology
- 10-formyl-THF + 5-phospho-ribosyl-glycineamide -> 5'-phosphoribosyl-N-formylglycineamide + H+ + THF in the cytoplasm. glycinamide ribotide transformylase (EC 2.1.2.2), encoded by RHTO_01888. Included by getModelFromHomology
- ATP + formate + THF -> 10-formyl-THF + ADP + phosphate in the cytoplasm. formate-tetrahydrofolate ligase (EC 1.5.1.5, 3.5.4.9, 6.3.4.3), encoded by RHTO_02988. Included by getModelFromHomology
- 10-formyl-THF + AICAR <-> phosphoribosyl-formamido-carboxamide + THF in the cytoplasm. phosphoribosylaminoimidazolecarboxamide formyltransferase (EC 2.1.2.3, 3.5.4.10), encoded by RHTO_04819. Included by getModelFromHomology
- phosphoribosyl-formamido-carboxamide <-> H2O + IMP in the cytoplasm. inosine monophosphate cyclohydrolase (EC 2.1.2.3, 3.5.4.10), encoded by RHTO_04819. Included by getModelFromHomology
- L-serine + THF <-> 5,10-methylenetetrahydrofolate + H2O + L-glycine in the cytoplasm. glycine hydroxymethyltransferase (EC 2.1.2.1), encoded by RHTO_04131. Included by getModelFromHomology
- 5,10-methylenetetrahydrofolate + 2 H+ + NADPH -> 5-methyltetrahydrofolate + NADP(+) in the cytoplasm. 5,10-methylenetetrahydrofolate reductase (NADPH) (EC 1.5.1.20), encoded by RHTO_03105 or RHTO_04196. Included by getModelFromHomology
- 5,10-methylenetetrahydrofolate + NADP(+) <-> 5,10-methenyl-THF + NADPH in the cytoplasm. methylenetetrahydrofolate dehydrogenase (NADP) (EC 1.5.1.5, 3.5.4.9, 6.3.4.3), encoded by RHTO_02988. Included by getModelFromHomology
- 5,10-methylenetetrahydrofolate + NAD -> 5,10-methenyl-THF + NADH in the cytoplasm. methylenetetrahydrofolate dehydrogenase (NAD) (EC 1.5.1.15), encoded by RHTO_05024. Included by getModelFromHomology
- 5,10-methylenetetrahydrofolate + dUMP -> dihydrofolic acid + dTMP in the cytoplasm. thymidylate synthase (EC 2.1.1.45), encoded by RHTO_07482 or RHTO_07483. Included by getModelFromHomology
- dihydrofolic acid + H+ + NADPH -> NADP(+) + THF in the cytoplasm. dihydrofolate reductase (EC 1.5.1.3), encoded by RHTO_02268. Included by getModelFromHomology
- dihydrofolic acid + H+ + NADPH -> NADP(+) + THF in the mitochondrion. dihydrofolate reductase (EC 1.5.1.3), encoded by RHTO_02268. Included by getModelFromHomology
- 5,10-methylenetetrahydrofolate + NADP(+) <-> 5,10-methenyl-THF + NADPH in the mitochondrion. methylenetetrahydrofolate dehydrogenase (NADP) (EC 1.5.1.5, 3.5.4.9, 6.3.4.3), encoded by RHTO_02988. Included by getModelFromHomology
- 5,10-methenyl-THF + H2O <-> 10-formyl-THF + H+ in the mitochondrion. methenyltetrahydrifikate cyclohydrolase (EC 1.5.1.5, 3.5.4.9, 6.3.4.3), encoded by RHTO_02988. Included by getModelFromHomology
- ATP + formate + THF <-> 10-formyl-THF + ADP + phosphate in the mitochondrion. formate-tetrahydrofolate ligase (EC 1.5.1.5, 3.5.4.9, 6.3.4.3), encoded by RHTO_02988. Included by getModelFromHomology
- 5,10-methenyl-THF + H2O -> 5-formyltetrahydrofolic acid + H+ in the mitochondrion. tetrahydrofolate aminomethyltransferase (EC 1.4.4.2, 1.8.1.4, 2.1.2.10), encoded by RHTO_02808 and RHTO_01709 and RHTO_07893 and RHTO_06925. Included by getModelFromHomology
- L-glycine + NAD + THF -> 5,10-methylenetetrahydrofolate + ammonium + CO2 + NADH in the mitochondrion. glycine cleavage system (EC 1.4.4.2, 1.8.1.4, 2.1.2.10), encoded by RHTO_02808 and RHTO_01709 and RHTO_07893 and RHTO_06925. Included by getModelFromHomology
- L-serine + THF <-> 5,10-methylenetetrahydrofolate + H2O + L-glycine in the mitochondrion. glycine hydroxymethyltransferase (EC 2.1.2.1), encoded by RHTO_04131. Included by getModelFromHomology
- H+ + L-glycine + lipoamide -> CO2 + S(8)-aminomethyldihydrolipoamide in the mitochondrion. glycine-cleavage complex (lipoamide) (EC 1.4.4.2, 1.8.1.4, 2.1.2.10), encoded by RHTO_02808 and RHTO_01709 and RHTO_07893 and RHTO_06925. Included by getModelFromHomology
- S(8)-aminomethyldihydrolipoamide + THF -> 5,10-methylenetetrahydrofolate + ammonium + dihydrolipoamide in the mitochondrion. glycine-cleavage system (lipoamide) (EC 1.4.4.2, 1.8.1.4, 2.1.2.10), encoded by RHTO_02808 and RHTO_01709 and RHTO_07893 and RHTO_06925. Included by getModelFromHomology
- dihydrolipoamide + NAD -> H+ + lipoamide + NADH in the mitochondrion. glycine-cleavage complex (lipoamide) (EC 1.2.4.2, 1.4.4.2, 1.8.1.4, 2.1.2.10, 2.3.1.61), encoded by (RHTO_02312 and RHTO_07893 and RHTO_04225) or (RHTO_02312 and RHTO_07893 and RHTO_07860) or (RHTO_02808 and RHTO_01709 and RHTO_07893 and RHTO_06925) or RHTO_07860. Included by getModelFromHomology
- H+ + L-glycine + lipoylprotein -> CO2 + S(8)-aminomethyldihydrolipoylprotein in the mitochondrion. glycine-cleavage complex (lipoylprotein) (EC 1.4.4.2, 1.8.1.4, 2.1.2.10), encoded by RHTO_02808 and RHTO_01709 and RHTO_07893 and RHTO_06925. Included by getModelFromHomology
- S(8)-aminomethyldihydrolipoylprotein + THF -> 5,10-methylenetetrahydrofolate + ammonium + dihydrolipoylprotein in the mitochondrion. glycine-cleavage complex (lipoylprotein) (EC 1.4.4.2, 1.8.1.4, 2.1.2.10), encoded by RHTO_02808 and RHTO_01709 and RHTO_07893 and RHTO_06925. Included by getModelFromHomology
- dihydrolipoylprotein + NAD -> H+ + lipoylprotein + NADH in the mitochondrion. glycine-cleavage complex (lipoylprotein) (EC 1.4.4.2, 1.8.1.4, 2.1.2.10), encoded by RHTO_02808 and RHTO_01709 and RHTO_07893 and RHTO_06925. Included by getModelFromHomology